superpathway of chorismate metabolism in Lactiplantibacillus plantarum AY01
Subsystem of Lactobacillus plantarum AY01 (Tjmoutinho/Lactobacillus), a genome-scale metabolic model of Lactiplantibacillus plantarum AY01. It holds 3 reactions and 2 genes.
The model file names no subsystems; reactions are grouped by the subsystem or pathway that their identifiers have in BiGG, VMH, KEGG or MetaCyc, so a group may be only a fragment of its pathway.

reaction | equation | compartment | EC | gene rule | PMID
rxn00299_c: GTP 7,8-8,9-dihydrolase | H2O + GTP => Formate + H+ + 7,8-Dihydroneopterin 3'-triphosphate | cytosol | 3.5.4.16 | 1358413_._3_._peg_._927 or 1358413_._3_._peg_._2482 | -
rxn08333_c: 1,4-dihydroxy-2-naphthoate octaprenyltransferase | 1-4-Dihydroxy-2-naphthoate + Farnesylfarnesylgeraniol => CO2 + PPi + 2-Demethylmenaquinol 8 | cytosol | 2.5.1.74 | - | -
rxn08130_c: S-adenosylmethione:2-demthylmenaquinole methyltransferase (menaquinone 8) | S-Adenosyl-L-methionine + 2-Demethylmenaquinol 8 => S-Adenosyl-homocysteine + H+ + Menaquinol 8 | cytosol | 2.1.1.163 | - | -

Genes: 1358413_._3_._peg_._927, 1358413_._3_._peg_._2482